Reactions with no subsystem in Rhizobium loti (strain MAFF303099) (part 8 of 8)
Subsystem of Path2Models BMID000000141609, a genome-scale metabolic model of Rhizobium loti (strain MAFF303099). It holds 994 reactions and 958 genes.

867. MNXR22397_i
   3 H(+) + cyclic-2,3-O-oxalyl-L-threonate ⇌ dehydroascorbate (bicyclic form)  (intracellular)

868. MNXR22391_i
   H(+) + 2,3-diketogulonate ⇌ dehydroascorbate (bicyclic form)  (intracellular)

869. MNXR22393_i
   3 H(+) + L-threonate + oxalate(2-) ⇌ hydrogen peroxide + dehydroascorbate (bicyclic form)  (intracellular)

870. citrate hydroxymutase, EC 4.2.1.3
   isocitrate(3-) ⇌ citrate  (intracellular)
   Genes: mlr4335

871. MNXR62766_i, EC 6.3.2.38
   2 H(+) + N(2)-citryl-N(6)-acetyl-N(6)-hydroxylysine + 2 ADP + 2 phosphate ⇌ citrate + H2O + N(6)-acetyl-N(6)-hydroxy-L-lysine zwitterion + 2 ATP  (intracellular)

872. MNXR62767_i, EC 6.3.2.39
   H2O + N(6)-acetyl-N(6)-hydroxy-L-lysine zwitterion + 2 ATP + N(2)-citryl-N(6)-acetyl-N(6)-hydroxylysine ⇌ 2 H(+) + aerobactin + 2 ADP + 2 phosphate  (intracellular)

873. 3-isopropylmalate dehydratase, EC 4.2.1.33
   (2S)-2-isopropylmalate(2-) ⇌ (2R,3S)-3-isopropylmalate(2-)  (intracellular)
   Genes: mll4272 or mll4408 or MetaCyc_GJ9L_3326_MONOMER or MetaCyc_GJ9L_3427_MONOMER

874. MNXR58824_i, EC 2.7.1.167
   H(+) + D-glycero-beta-D-manno-heptose 1,7-bisphosphate + ADP ⇌ D-glycero-D-manno-heptose 7-phosphate + ATP  (intracellular)
   Genes: MetaCyc_GJ9L_2000_MONOMER

875. D-glycero-beta-D-manno-heptose-7-phosphate aldose-ketose-isomerase, EC 5.3.1.28
   sedoheptulose 7-phosphate(2-) ⇌ D-glycero-D-manno-heptose 7-phosphate  (intracellular)
   Genes: MetaCyc_GJ9L_1999_MONOMER

876. MNXR37961_i, EC 2.4.-.-
   H(+) + ADP + lipid A-core ⇌ ADP-L-glycero-beta-D-manno-heptose + galactosyl-(glucosyl)3-(heptosyl)3-Kdo2-lipid A-bisphosphate  (intracellular)

877. MNXR63881_i, EC 2.4.1.58
   H(+) + UDP + galactosyl-(glucosyl)3-(heptosyl)3-Kdo2-lipid A-bisphosphate ⇌ UDP-D-glucose(2-) + galactosyl-(glucosyl)2-(heptosyl)3-Kdo2-lipid A-bisphosphate  (intracellular)

878. MNXR63880_i, EC 2.4.1.73
   H(+) + UDP + galactosyl-(glucosyl)2-(heptosyl)3-Kdo2-lipid A-bisphosphate ⇌ UDP-D-glucose(2-) + galactosyl-glucosyl-(heptosyl)3-Kdo2-lipid A-bisphosphate  (intracellular)

879. MNXR63879_i, EC 2.4.1.44
   H(+) + UDP + galactosyl-glucosyl-(heptosyl)3-Kdo2-lipid A-bisphosphate ⇌ UDP-alpha-D-galactose + glucosyl-(heptosyl)3-Kdo2-lipid A-bisphosphate  (intracellular)

880. MNXR37957_i, EC 2.7.1.-
   H(+) + ADP + glucosyl-(heptosyl)3-Kdo2-lipid A-bisphosphate ⇌ ATP + glucosyl-(heptosyl)3-Kdo2-lipid A-phosphate  (intracellular)

881. MNXR37956_i, EC 2.4.-.-
   H(+) + ADP + glucosyl-(heptosyl)3-Kdo2-lipid A-phosphate ⇌ ADP-L-glycero-beta-D-manno-heptose + glucosyl-(heptosyl)2-Kdo2-lipid A-phosphate  (intracellular)
   Genes: MetaCyc_GJ9L_2003_MONOMER

882. MNXR37955_i, EC 2.7.1.-
   H(+) + ADP + glucosyl-(heptosyl)2-Kdo2-lipid A-phosphate ⇌ ATP + glucosyl-(heptosyl)2-Kdo2-lipid A  (intracellular)

883. MNXR63878_i, EC 2.4.1.-
   H(+) + UDP + glucosyl-(heptosyl)2-Kdo2-lipid A ⇌ UDP-D-glucose(2-) + (heptosyl)2-Kdo2-lipid A  (intracellular)

884. MNXR37951_i, EC 2.-.-.-
   H(+) + ADP + (heptosyl)2-Kdo2-lipid A ⇌ ADP-L-glycero-beta-D-manno-heptose + heptosyl-Kdo2-lipid A  (intracellular)
   Genes: MetaCyc_GJ9L_2003_MONOMER

885. MNXR37953_i, EC 2.4.-.-
   2 H(+) + ADP-L-glycero-beta-D-manno-heptose + Kdo2-lipid A(6-) ⇌ ADP + heptosyl-Kdo2-lipid A  (intracellular)
   Genes: MetaCyc_GJ9L_2004_MONOMER

886. MNXR63387_i, EC 2.4.1.80
   H(+) + UDP + D-glucosyl-N-acylsphingosine ⇌ UDP-D-glucose(2-) + a plant ceramide (I)  (intracellular)
   Genes: MetaCyc_GJ9L_4423_MONOMER

887. MNXR61900_i, EC 2.4.1.80
   H(+) + UDP + D-glucosyl-N-acylsphingosine ⇌ N-acylsphingosine + UDP-D-glucose(2-)  (intracellular)
   Genes: MetaCyc_GJ9L_4423_MONOMER

888. MNXR61521_i, EC 2.4.1.117
   UDP + a dolichyl β-D-glucosyl phosphate ⇌ a dolichyl phosphate + UDP-D-glucose(2-)  (intracellular)
   Genes: MetaCyc_GJ9L_3684_MONOMER

889. MNXR61899_i, EC 2.4.1.12
   cellulose + UDP ⇌ cellulose + UDP-D-glucose(2-)  (intracellular)
   Genes: MetaCyc_GJ9L_6253_MONOMER

890. MNXR49662_i, EC 3.2.1.4
   cellodextrin ⇌ cellulose + H2O  (intracellular)
   Genes: MetaCyc_GJ9L_1642_MONOMER

891. MNXR61898_i, EC 2.4.1.29
   GDP(2-) + a 1,4-β-D-glucan ⇌ cellulose + GDP-D-glucose  (intracellular)
   Genes: MetaCyc_GJ9L_6253_MONOMER

892. MNXR24072_i
   H(+) + 2-chloro-4-methyl-cis,cis-muconate ⇌ 5-chloro-3-methyl-cis-dienelactone  (intracellular)
   Genes: MetaCyc_GJ9L_5842_MONOMER

893. RXN-14026
   CMP + H2O ⇌ cytidine + phosphate  (intracellular)
   Genes: MetaCyc_GJ9L_2343_MONOMER

894. ATP:1,6-anhydro-N-acetylmuramate 6-phosphotransferase, EC 2.7.1.170
   H2O + 1,6-anhydro-N-acetyl-beta-muramate + ATP ⇌ H(+) + N-acetyl-beta-muramate 6-phosphate + ADP  (intracellular)
   Genes: MetaCyc_GJ9L_5754_MONOMER

895. MNXR38077_i, EC 2.7.1.101
   H(+) + ADP + D-tagatofuranose 6-phosphate(2-) ⇌ ATP + keto-D-tagatose  (intracellular)
   Genes: MetaCyc_GJ9L_5731_MONOMER

896. (S)-4-Hydroxymandelate racemase, EC 5.1.2.2
   (S)-4-hydroxymandelate ⇌ (R)-4-hydroxymandelate  (intracellular)
   Genes: MetaCyc_GJ9L_5628_MONOMER or MetaCyc_GJ9L_5674_MONOMER

897. MNXR62606_i, EC 3.1.1.29
   H2O + Asn-tRNA(Asn) ⇌ 2 H(+) + L-asparagine zwitterion + tRNA(Asn)  (intracellular)
   Genes: MetaCyc_GJ9L_2098_MONOMER

898. MNXR24206_i, EC 2.7.7.-
   an insertion sequence element IS30 ⇌ an insertion sequence IS30 with integrated transposon  (intracellular)
   Genes: MetaCyc_GJ9L_7127_MONOMER or MetaCyc_GJ9L_7165_MONOMER or MetaCyc_GJ9L_7166_MONOMER or MetaCyc_GJ9L_7242_MONOMER or MetaCyc_GJ9L_7243_MONOMER or MetaCyc_GJ9L_6806_MONOMER or MetaCyc_GJ9L_6822_MONOMER or MetaCyc_GJ9L_6823_MONOMER or MetaCyc_GJ9L_6825_MONOMER or MetaCyc_GJ9L_6837_MONOMER or MetaCyc_GJ9L_6840_MONOMER or MetaCyc_GJ9L_6845_MONOMER or MetaCyc_GJ9L_6848_MONOMER or MetaCyc_GJ9L_6849_MONOMER or MetaCyc_GJ9L_6856_MONOMER or MetaCyc_GJ9L_6926_MONOMER or MetaCyc_GJ9L_6956_MONOMER or MetaCyc_GJ9L_6990_MONOMER or MetaCyc_GJ9L_7068_MONOMER or MetaCyc_GJ9L_7100_MONOMER or MetaCyc_GJ9L_769_MONOMER or MetaCyc_GJ9L_1028_MONOMER or MetaCyc_GJ9L_1356_MONOMER or MetaCyc_GJ9L_3137_MONOMER or MetaCyc_GJ9L_3224_MONOMER or MetaCyc_GJ9L_3225_MONOMER or MetaCyc_GJ9L_3328_MONOMER or MetaCyc_GJ9L_4209_MONOMER or MetaCyc_GJ9L_4511_MONOMER or MetaCyc_GJ9L_4525_MONOMER or MetaCyc_GJ9L_4559_MONOMER or MetaCyc_GJ9L_4670_MONOMER or MetaCyc_GJ9L_4671_MONOMER or MetaCyc_GJ9L_4672_MONOMER or MetaCyc_GJ9L_4673_MONOMER or MetaCyc_GJ9L_4675_MONOMER or MetaCyc_GJ9L_4681_MONOMER or MetaCyc_GJ9L_4682_MONOMER or MetaCyc_GJ9L_4685_MONOMER or MetaCyc_GJ9L_4686_MONOMER or MetaCyc_GJ9L_4688_MONOMER or MetaCyc_GJ9L_4689_MONOMER or MetaCyc_GJ9L_4695_MONOMER or MetaCyc_GJ9L_4698_MONOMER or MetaCyc_GJ9L_4699_MONOMER or MetaCyc_GJ9L_4700_MONOMER or MetaCyc_GJ9L_4701_MONOMER or MetaCyc_GJ9L_4702_MONOMER or MetaCyc_GJ9L_4703_MONOMER or MetaCyc_GJ9L_4705_MONOMER or MetaCyc_GJ9L_4714_MONOMER or MetaCyc_GJ9L_4715_MONOMER or MetaCyc_GJ9L_4716_MONOMER or MetaCyc_GJ9L_4717_MONOMER or MetaCyc_GJ9L_4718_MONOMER or MetaCyc_GJ9L_4719_MONOMER or MetaCyc_GJ9L_4721_MONOMER or MetaCyc_GJ9L_4742_MONOMER or MetaCyc_GJ9L_4743_MONOMER or MetaCyc_GJ9L_4744_MONOMER or MetaCyc_GJ9L_4745_MONOMER or MetaCyc_GJ9L_4746_MONOMER or MetaCyc_GJ9L_4747_MONOMER or MetaCyc_GJ9L_4748_MONOMER or MetaCyc_GJ9L_4749_MONOMER or MetaCyc_GJ9L_4757_MONOMER or MetaCyc_GJ9L_4758_MONOMER or MetaCyc_GJ9L_4759_MONOMER or MetaCyc_GJ9L_4760_MONOMER or MetaCyc_GJ9L_4761_MONOMER or MetaCyc_GJ9L_4762_MONOMER or MetaCyc_GJ9L_4763_MONOMER or MetaCyc_GJ9L_4773_MONOMER or MetaCyc_GJ9L_4774_MONOMER or MetaCyc_GJ9L_4775_MONOMER or MetaCyc_GJ9L_4776_MONOMER or MetaCyc_GJ9L_4777_MONOMER or MetaCyc_GJ9L_4778_MONOMER or MetaCyc_GJ9L_4783_MONOMER or MetaCyc_GJ9L_4795_MONOMER or MetaCyc_GJ9L_4796_MONOMER or MetaCyc_GJ9L_4797_MONOMER or MetaCyc_GJ9L_4798_MONOMER or MetaCyc_GJ9L_4816_MONOMER or MetaCyc_GJ9L_4817_MONOMER or MetaCyc_GJ9L_4830_MONOMER or MetaCyc_GJ9L_4843_MONOMER or MetaCyc_GJ9L_4846_MONOMER or MetaCyc_GJ9L_4848_MONOMER or MetaCyc_GJ9L_4849_MONOMER or MetaCyc_GJ9L_4850_MONOMER or MetaCyc_GJ9L_4851_MONOMER or MetaCyc_GJ9L_4884_MONOMER or MetaCyc_GJ9L_4907_MONOMER or MetaCyc_GJ9L_4908_MONOMER or MetaCyc_GJ9L_4909_MONOMER or MetaCyc_GJ9L_4910_MONOMER or MetaCyc_GJ9L_4911_MONOMER or MetaCyc_GJ9L_4912_MONOMER or MetaCyc_GJ9L_4913_MONOMER or MetaCyc_GJ9L_4915_MONOMER or MetaCyc_GJ9L_4920_MONOMER or MetaCyc_GJ9L_4921_MONOMER or MetaCyc_GJ9L_4957_MONOMER or MetaCyc_GJ9L_4961_MONOMER or MetaCyc_GJ9L_4962_MONOMER or MetaCyc_GJ9L_4981_MONOMER or MetaCyc_GJ9L_4991_MONOMER or MetaCyc_GJ9L_4994_MONOMER or MetaCyc_GJ9L_4996_MONOMER or MetaCyc_GJ9L_5026_MONOMER or MetaCyc_GJ9L_5027_MONOMER or MetaCyc_GJ9L_5029_MONOMER or MetaCyc_GJ9L_5032_MONOMER or MetaCyc_GJ9L_5034_MONOMER or MetaCyc_GJ9L_5049_MONOMER or MetaCyc_GJ9L_5051_MONOMER or MetaCyc_GJ9L_5091_MONOMER or MetaCyc_GJ9L_5312_MONOMER or MetaCyc_GJ9L_5313_MONOMER or MetaCyc_GJ9L_5511_MONOMER or MetaCyc_GJ9L_5512_MONOMER

899. MNXR20621_i, EC 1.11.1.7
   2 H2O + 2 a phenoxyl radical of a phenolic donor ⇌ a phenolic donor + hydrogen peroxide  (intracellular)
   Genes: MetaCyc_GJ9L_395_MONOMER or MetaCyc_GJ9L_5495_MONOMER

900. MNXR21218_i, EC 1.11.2.-
   H2O + phenoxy radical VI ⇌ 2 H(+) + phenoxy radical VII + hydrogen peroxide  (intracellular)
   Genes: MetaCyc_GJ9L_395_MONOMER or MetaCyc_GJ9L_5495_MONOMER

901. MNXR21219_i, EC 1.11.2.-
   H2O + phenoxy radical VI ⇌ phenoxy radical VIII + hydrogen peroxide  (intracellular)
   Genes: MetaCyc_GJ9L_395_MONOMER or MetaCyc_GJ9L_5495_MONOMER

902. MNXR24216_i, EC 3.2.2.20
   3-methyladenine + a DNA containing a purinic site ⇌ a DNA with alkylated adenine + H2O  (intracellular)
   Genes: MetaCyc_GJ9L_5482_MONOMER

903. MNXR19809_i, EC 3.2.1.99
   a (1->5)-α-L-arabinan oligosaccharide ⇌ an L-arabinan + H2O  (intracellular)

904. MNXR61714_i, EC 3.2.1.55
   H2O + a (1->5)-α-L-arabinan oligosaccharide ⇌ beta-L-arabinofuranose  (intracellular)
   Genes: MetaCyc_GJ9L_2808_MONOMER

905. MNXR11325_i, EC 2.7.8.26
   H(+) + GMP(3-) + adenosylcobalamin 5'-phosphate ⇌ adenosylcobinamide-GDP + alpha-ribazole 5'-phosphate(2-)  (intracellular)
   Genes: MetaCyc_GJ9L_1107_MONOMER or MetaCyc_GJ9L_2783_MONOMER

906. MNXR20792_i
   (S)-4,5-dihydroxypentane-2,3-dione ⇌ (2S,4S)-2-methyl-2,4-dihydroxydihydrofuran-3-one  (intracellular)

907. MNXR20794_i
   H2O + (2S,4S)-2-methyl-2,4-dihydroxydihydrofuran-3-one ⇌ (2S,4S)-2-methyl-2,3,3,4-tetrahydroxytetrahydrofuran  (intracellular)

908. MNXR63002_i
   2-Hydroxy-2,4-pentadienoate ⇌ (3Z)-2-oxopent-3-enoate  (intracellular)

909. ATP:D-hexose 6-phosphotransferase, EC 2.7.1.1
   H(+) + D-hexose 6-phosphate + ADP ⇌ D-hexose + ATP  (intracellular)
   Genes: MetaCyc_GJ9L_2647_MONOMER

910. MNXR62124_i
   (S)-4,5-dihydroxypentane-2,3-dione ⇌ (2R,4S)-2-methyl-2,4-dihydroxydihydrofuran-3-one  (intracellular)

911. MNXR62125_i
   H2O + (2R,4S)-2-methyl-2,4-dihydroxydihydrofuran-3-one ⇌ (2R,4S)-2-methyltetrahydrofuran-2,3,3,4-tetrol  (intracellular)

912. MNXR10991_i, EC 3.5.2.2
   H(+) + N-carbamoylglycine ⇌ hydantoin + H2O  (intracellular)
   Genes: MetaCyc_GJ9L_6827_MONOMER or MetaCyc_GJ9L_6900_MONOMER or MetaCyc_GJ9L_3626_MONOMER or MetaCyc_GJ9L_1294_MONOMER

913. R07408, EC 1.4.3.10, 1.5.99.6, 2.6.1.82
   1-pyrroline + H2O ⇌ 4-ammoniobutanal  (intracellular)

914. MNXR21142_i
   H2O + acryloyl-CoA(4-) ⇌ H(+) + CoA + acrylate  (intracellular)
   Genes: MetaCyc_GJ9L_1282_MONOMER

915. MNXR21143_i
   2 H2O + acryloyl-CoA(4-) ⇌ H(+) + CoA + 3-hydroxypropanoate  (intracellular)
   Genes: MetaCyc_GJ9L_4369_MONOMER

916. MNXR22400_i
   cyclic- 3,4-O-oxalyl-L-threonate ⇌ cyclic-2,3-O-oxalyl-L-threonate  (intracellular)

917. MNXR22398_i
   2,3-diketogulonate ⇌ 2-carboxy-L-xylonolactone  (intracellular)

918. MNXR22399_i
   H2O + 2-carboxy-L-xylonolactone ⇌ H(+) + 2-carboxy-L-threo-pentonate  (intracellular)

919. MNXR20028_i, EC 4.2.99.18
   a 3'-terminal unsaturated sugar + a 5'-phosphopolynucleotide ⇌ a DNA containing abasic site  (intracellular)
   Genes: MetaCyc_GJ9L_2466_MONOMER

920. MNXR21943_i
   H2O + (9Z,12Z)-15,16-epoxyoctadeca-9,12-dienoate ⇌ (9Z,12Z)-15,16-dihydroxyoctadeca-9,12-dienoate  (intracellular)
   Genes: MetaCyc_GJ9L_1414_MONOMER or MetaCyc_GJ9L_2555_MONOMER or MetaCyc_GJ9L_5291_MONOMER or MetaCyc_GJ9L_5292_MONOMER

921. MNXR21944_i
   (12Z,15Z)-9,10-epoxyoctadeca-12,15-dienoate + H2O ⇌ (12Z,15Z)-9,10-dihydroxyoctadeca-12,15-dienoate  (intracellular)
   Genes: MetaCyc_GJ9L_1414_MONOMER or MetaCyc_GJ9L_2555_MONOMER or MetaCyc_GJ9L_5291_MONOMER or MetaCyc_GJ9L_5292_MONOMER

922. MNXR21945_i
   H2O + (9Z,15Z)-12,13-epoxy-octadeca-9,15-dienoate ⇌ (9Z,15Z)-12,13-dihydroxyoctadeca-9,15-dienoate  (intracellular)
   Genes: MetaCyc_GJ9L_1414_MONOMER or MetaCyc_GJ9L_2555_MONOMER or MetaCyc_GJ9L_5291_MONOMER or MetaCyc_GJ9L_5292_MONOMER

923. MNXR11688_i, EC 4.2.1.84
   H2O + 3-cyanopyridine ⇌ nicotinamide  (intracellular)
   Genes: MetaCyc_GJ9L_1136_MONOMER or MetaCyc_GJ9L_1137_MONOMER

924. Aliphatic amide hydro-lyase, EC 4.2.1.84
   H2O + a nitrile ⇌ fatty amide  (intracellular)
   Genes: MetaCyc_GJ9L_1136_MONOMER or MetaCyc_GJ9L_1137_MONOMER

925. MNXR24194_i, EC 5.99.1.-
   a DNA segment ⇌ a DNA segment in reverse orientation  (intracellular)
   Genes: MetaCyc_GJ9L_7063_MONOMER or MetaCyc_GJ9L_7064_MONOMER or MetaCyc_GJ9L_7065_MONOMER or MetaCyc_GJ9L_7069_MONOMER or MetaCyc_GJ9L_7070_MONOMER or MetaCyc_GJ9L_7071_MONOMER or MetaCyc_GJ9L_7072_MONOMER or MetaCyc_GJ9L_24_MONOMER or MetaCyc_GJ9L_4678_MONOMER or MetaCyc_GJ9L_4679_MONOMER or MetaCyc_GJ9L_4680_MONOMER or MetaCyc_GJ9L_4696_MONOMER or MetaCyc_GJ9L_4697_MONOMER or MetaCyc_GJ9L_4750_MONOMER or MetaCyc_GJ9L_4751_MONOMER or MetaCyc_GJ9L_4752_MONOMER or MetaCyc_GJ9L_4753_MONOMER or MetaCyc_GJ9L_4754_MONOMER or MetaCyc_GJ9L_4755_MONOMER or MetaCyc_GJ9L_4756_MONOMER or MetaCyc_GJ9L_4916_MONOMER or MetaCyc_GJ9L_4917_MONOMER or MetaCyc_GJ9L_4918_MONOMER or MetaCyc_GJ9L_4919_MONOMER or MetaCyc_GJ9L_5045_MONOMER or MetaCyc_GJ9L_5092_MONOMER

926. MNXR63919_i
   3-trans,5-cis-tetradecadienoyl-CoA ⇌ 2-trans,5-cis-tetradecadienoyl-CoA  (intracellular)

927. MNXR24269_i
   H2O + 2-trans,5-cis-tetradecadienoyl-CoA ⇌ 3-hydroxy-5-cis-tetradecenoyl-CoA  (intracellular)
   Genes: MetaCyc_GJ9L_807_MONOMER or MetaCyc_GJ9L_3269_MONOMER or MetaCyc_GJ9L_4413_MONOMER or MetaCyc_GJ9L_6710_MONOMER

928. MNXR62032_i, EC 5.1.99.1
   (S)-methylmalonyl-CoA ⇌ (R)-methylmalonyl-CoA  (intracellular)
   Genes: MetaCyc_GJ9L_1074_MONOMER

929. MNXR62102_i, EC 2.5.1.17
   ATP + cob(I)yrinate a,c-diamide ⇌ adenosylcob(III)yrinate a,c-diamide + triphosphate(4-)  (intracellular)
   Genes: MetaCyc_GJ9L_1043_MONOMER

930. MNXR24324_i, EC 3.1.13.1
   AMP + RNase II substrate with no poly-A tail ⇌ RNase II poly-A substrate mRNA  (intracellular)
   Genes: MetaCyc_GJ9L_32_MONOMER or MetaCyc_GJ9L_1280_MONOMER

931. MNXR61894_i, EC 5.-.-.-
   (R)-carnitinyl-CoA ⇌ L-carnitinyl-CoA  (intracellular)
   Genes: MetaCyc_GJ9L_4731_MONOMER

932. MNXR26369_i, EC 6.3.2.10
   H(+) + UDP-N-acetylmuramoyl-L-alanyl-gamma-D-glutamyl-L-lysyl-D-alanyl-D-alanine(3-) + ADP + phosphate ⇌ ATP + D-alanyl-D-alanine + UDP-N-acetylmuramoyl-L-alanyl-D-gamma-glutamyl-L-lysine(3-)  (intracellular)
   Genes: MetaCyc_GJ9L_1239_MONOMER

933. MNXR56429_i, EC 3.1.3.3
   H(+) + serine zwitterion + phosphate ⇌ H(+) + O-phosphonatooxyserine(2-) + H2O  (intracellular)
   Genes: MetaCyc_GJ9L_1155_MONOMER

934. RXN-14006
   S-methyl-5-thio-D-ribulose 1-phosphate(2-) ⇌ 1-methylthio-xylulose 5-phosphate: C6H11O7PS  (intracellular)

935. MNXR20567_i, EC 2.7.1.59
   H(+) + N-acetyl-D-glucosamine 6-phosphate + ADP ⇌ N-acetyl-beta-D-glucosamine + ATP  (intracellular)
   Genes: MetaCyc_GJ9L_3711_MONOMER

936. MNXR24139_i, EC 3.2.2.23
   an AP(apurinic or apyrimidinic) site created by glycosylic bond cleavage ⇌ a damaged DNA (purine or pyrimidine)  (intracellular)
   Genes: MetaCyc_GJ9L_4370_MONOMER

937. MNXR61953_i, EC 3.1.1.25
   H(+) + D-galactonate ⇌ D-glucono-1,4-lactone + H2O  (intracellular)

938. MNXR20037_i, EC 5.3.3.14
   a cis-Δ3-decenoyl-[acp] ⇌ a trans-Δ2-decenoyl-[acp]  (intracellular)

939. MNXR63873_i, EC 2.7.7.-
   single-stranded DNA ⇌ a short RNA Segment  (intracellular)
   Genes: MetaCyc_GJ9L_1930_MONOMER

940. MNXR62226_i, EC 4.1.2.25
   glycolaldehyde + 2-amino-6-(hydroxymethyl)-7,8-dihydropteridin-4-ol ⇌ 7,8-dihydromonapterin  (intracellular)
   Genes: MetaCyc_GJ9L_630_MONOMER

941. MNXR19906_i, EC 3.4.21.88
   cleaved repressor LexA ⇌ repressor LexA  (intracellular)
   Genes: MetaCyc_GJ9L_507_MONOMER

942. MNXR49336_i, EC 5.2.1.8
   peptidylproline (ω = 180) ⇌ peptidylproline (ω = 0)  (intracellular)
   Genes: MetaCyc_GJ9L_587_MONOMER or MetaCyc_GJ9L_588_MONOMER

943. MNXR24435_i, EC 3.1.3.12
   trehalose-cis-keto-mono-mycolate + phosphate ⇌ 6-O-cis-keto-mycolyl-trehalose-6-phosphate + H2O  (intracellular)
   Genes: MetaCyc_GJ9L_557_MONOMER or MetaCyc_GJ9L_558_MONOMER

944. MNXR24432_i, EC 3.1.3.12
   alpha,alpha'-trehalose 6-mycolate + phosphate ⇌ 6-O-mycolyl-trehalose-6-phosphate + H2O  (intracellular)
   Genes: MetaCyc_GJ9L_557_MONOMER or MetaCyc_GJ9L_558_MONOMER

945. MNXR20822_i, EC 2.3.1.-
   a (R)-3-hydroxycerotoyl-[acp] ⇌ a trans-hexacos-2-enoyl-[acp] + H2O  (intracellular)

946. MNXR24436_i, EC 3.1.3.12
   trehalose-trans-keto-mono-mycolate + phosphate ⇌ 6-O-trans-keto-mycolyl-trehalose-6-phosphate + H2O  (intracellular)
   Genes: MetaCyc_GJ9L_557_MONOMER or MetaCyc_GJ9L_558_MONOMER

947. MNXR24433_i, EC 3.1.3.12
   trehalose-cis-methoxy-mono-mycolate + phosphate ⇌ 6-O-cis-methoxy-mycolyl-trehalose-6-phosphate + H2O  (intracellular)
   Genes: MetaCyc_GJ9L_557_MONOMER or MetaCyc_GJ9L_558_MONOMER

948. MNXR24434_i, EC 3.1.3.12
   trehalose-trans-methoxy-mono-mycolate + phosphate ⇌ 6-O-trans-methoxy-mycolyl-trehalose-6-phosphate + H2O  (intracellular)
   Genes: MetaCyc_GJ9L_557_MONOMER or MetaCyc_GJ9L_558_MONOMER

949. MNXR61838_i, EC 5.99.1.3
   ATP + double-stranded DNA ⇌ a negatively supercoiled DNA + ADP + phosphate  (intracellular)
   Genes: MetaCyc_GJ9L_591_MONOMER or MetaCyc_GJ9L_4042_MONOMER

950. MNXR20040_i, EC 5.99.1.2
   a negatively supercoiled DNA ⇌ a relaxed DNA  (intracellular)
   Genes: MetaCyc_GJ9L_716_MONOMER or MetaCyc_GJ9L_6628_MONOMER or MetaCyc_GJ9L_670_MONOMER

951. MNXR2316_i, EC 6.3.3.2
   (6R)-5,10-methenyltetrahydrofolate + ADP + phosphate ⇌ (6S)-5-formyltetrahydrofolate(2-) + ATP  (intracellular)

952. MNXR32942_i, EC 5.3.1.5
   aldehydo-D-xylose ⇌ D-xylulose  (intracellular)
   Genes: MetaCyc_GJ9L_3915_MONOMER

953. MNXR5372_i, EC 2.7.1.17
   H(+) + D-xylulose 5-phosphate(2-) + ADP ⇌ ATP + D-xylulose  (intracellular)
   Genes: MetaCyc_GJ9L_5775_MONOMER or MetaCyc_GJ9L_3913_MONOMER

954. MNXR22554_i, EC 3.5.3.1
   H(+) + urea + L-canaline ⇌ L-canavanine + H2O  (intracellular)
   Genes: MetaCyc_GJ9L_5374_MONOMER or MetaCyc_GJ9L_3901_MONOMER

955. MNXR62706_i
   5-dehydro-4-deoxy-D-glucuronate ⇌ 4-deoxy-β-L-threo-hex-4-enopyranuronose  (intracellular)

956. MNXR62754_i
   4-deoxy-β-L-threo-hex-4-enopyranuronose ⇌ an oligosaccharides with 4-deoxy-α-D-gluc-4-enuronosyl end  (intracellular)

957. MNXR62753_i, EC 4.2.2.3
   alginate ⇌ an oligosaccharides with 4-deoxy-α-D-gluc-4-enuronosyl end  (intracellular)
   Genes: MetaCyc_GJ9L_6156_MONOMER

958. MNXR24544_i, EC 2.3.1.-
   a (R)-3-hydroxylignoceroyl-[acp] ⇌ a trans-tetracos-2-enoyl-[acp] + H2O  (intracellular)

959. MNXR24494_i, EC 2.3.1.-
   a (R)-3-hydroxyarachidoyl-[acp] ⇌ a trans-eicos-2-enoyl-[acp] + H2O  (intracellular)

960. MNXR48354_i, EC 5.4.99.12
   a tRNA pseudouridine38-40 ⇌ a tRNA uridine38-40  (intracellular)
   Genes: MetaCyc_GJ9L_4350_MONOMER or MetaCyc_GJ9L_3777_MONOMER

961. D-5-monosubstituted-hydantoin racemase, EC 5.1.99.5
   a D-5-monosubstituted hydantoin ⇌ an L-5-monosubstituted hydantoin  (intracellular)
   Genes: MetaCyc_GJ9L_6692_MONOMER

962. MNXR63743_i
   L-5-benzyl-hydantoin ⇌ D-5-benzyl-hydantoin  (intracellular)
   Genes: MetaCyc_GJ9L_6692_MONOMER

963. MNXR20547_i, EC 1.5.99.11
   5-methyl-5,6,7,8-tetrahydromethanopterin + an oxidized factor F420 ⇌ a reduced cofactor F420 + 5,10-methylenetetrahydromethanopterin(3-)  (intracellular)
   Genes: MetaCyc_GJ9L_3788_MONOMER

964. MNXR9339_i, EC 3.1.3.73
   H2O + adenosylcobalamin 5'-phosphate ⇌ adenosylcobalamin + phosphate  (intracellular)

965. 1,8-Diazacyclotetradecane-2,9-dione lactamhydrolase, EC 3.5.2.12
   H2O + 1,8-diazacyclotetradecane-2,9-dione ⇌ N-(6-aminohexanoyl)-6-aminohexanoic acid zwitterion  (intracellular)
   Genes: MetaCyc_GJ9L_3755_MONOMER

966. N-(6-aminohexanoyl)-6-aminohexanoate amidohydrolase, EC 3.5.1.46
   H2O + N-(6-aminohexanoyl)-6-aminohexanoic acid zwitterion ⇌ 2 6-aminohexanoic acid zwitterion  (intracellular)
   Genes: MetaCyc_GJ9L_2243_MONOMER or MetaCyc_GJ9L_2244_MONOMER

967. MNXR21745_i, EC 5.4.99.24
   a 23S rRNA pseudouridine955/2504/2580 ⇌ a 23S rRNA uridine955/2504/2580  (intracellular)
   Genes: MetaCyc_GJ9L_262_MONOMER

968. MNXR24228_i, EC 3.5.1.28
   GlcNAc-1,6-anhMurNAc-L-Ala-γ-D-Glu-DAP-D-Ala + H2O ⇌ N-acetyl-β-D-glucosamine(anhydrous)-N-acetylmuramate + L-alanyl-gamma-D-glutamyl-meso-diaminopimelate-D-alanine  (intracellular)
   Genes: MetaCyc_GJ9L_166_MONOMER

969. MNXR63447_i, EC 2.1.1.250
   H(+) + trimethylamine + a [Co(I) trimethylamine-specific corrinoid protein] ⇌ a [methyl-Co(III) trimethylamine-specific corrinoid protein] + dimethylaminium  (intracellular)
   Genes: MetaCyc_GJ9L_1204_MONOMER or MetaCyc_GJ9L_1312_MONOMER or MetaCyc_GJ9L_4228_MONOMER or MetaCyc_GJ9L_6564_MONOMER

970. MNXR63871_i
   ADP + single-stranded DNA + phosphate ⇌ a supercoiled duplex DNA + ATP  (intracellular)
   Genes: MetaCyc_GJ9L_7293_MONOMER or MetaCyc_GJ9L_663_MONOMER or MetaCyc_GJ9L_3159_MONOMER or MetaCyc_GJ9L_4389_MONOMER or MetaCyc_GJ9L_6223_MONOMER or MetaCyc_GJ9L_6302_MONOMER or MetaCyc_GJ9L_6473_MONOMER

971. MNXR2850_i, EC 5.3.1.12
   D-galacturonate ⇌ D-tagaturonate  (intracellular)
   Genes: MetaCyc_GJ9L_3163_MONOMER

972. MNXR19655_i, EC 3.1.22.4
   DNA combined with exogenous DNA to form a recombinational junction ⇌ resolution of recombinational junction formation of two intact strands  (intracellular)
   Genes: MetaCyc_GJ9L_3047_MONOMER or MetaCyc_GJ9L_3051_MONOMER

973. MNXR63918_i, EC 3.1.2.-
   H2O + 3-trans,5-cis-tetradecadienoyl-CoA ⇌ H(+) + CoA + 3-trans,5-cis-tetradecadienoate  (intracellular)
   Genes: MetaCyc_GJ9L_3308_MONOMER or MetaCyc_GJ9L_3383_MONOMER or MetaCyc_GJ9L_3409_MONOMER

974. MNXR20666_i, EC 3.1.3.48
   H2O + a protein-L-tyrosine phosphate ⇌ a [protein]-L-tyrosine + phosphate  (intracellular)
   Genes: MetaCyc_GJ9L_3385_MONOMER

975. MNXR55552_i, EC 2.7.6.5
   H(+) + guanosine 3',5'-bis(diphosphate) + AMP ⇌ ATP + GDP(2-)  (intracellular)
   Genes: MetaCyc_GJ9L_6160_MONOMER

976. MNXR63988_i, EC 1.17.4.-
   H2O + dGDP + an oxidized NrdH glutaredoxin-like protein ⇌ GDP(2-) + a reduced NrdH glutaredoxin-like protein  (intracellular)

977. MNXR63987_i, EC 1.17.4.-
   H2O + dADP + an oxidized NrdH glutaredoxin-like protein ⇌ ADP + a reduced NrdH glutaredoxin-like protein  (intracellular)

978. MNXR62119_i, EC 1.17.4.-
   CDP + an oxidized NrdH glutaredoxin-like protein ⇌ H2O + dCDP + a reduced NrdH glutaredoxin-like protein  (intracellular)

979. MNXR63986_i, EC 1.17.4.-
   UDP + a reduced NrdH glutaredoxin-like protein ⇌ H2O + dUDP + an oxidized NrdH glutaredoxin-like protein  (intracellular)

980. MNXR23223_i, EC 1.3.-.-
   2 H(+) + 24-methyldesmosterol ⇌ 24-epi-campesterol  (intracellular)

981. MNXR61833_i, EC 4.2.2.3
   alginate ⇌ oligosaccharides with 4-deoxy-α-L-erythro-hex-4-enopyranuronosyl end  (intracellular)
   Genes: MetaCyc_GJ9L_6156_MONOMER

982. MNXR24217_i, EC 3.2.1.-
   a peptidoglycan polymer ⇌ a peptidoglycan polymer with GlcNAc end + a peptidoglycan polymer with 1,6-anhydromuropeptide end  (intracellular)
   Genes: MetaCyc_GJ9L_6151_MONOMER

983. MNXR62778_i
   H(+) + H2O + N-methylmyosmine ⇌ H(+) + pseudooxynicotine  (intracellular)

984. MNXR24146_i
   DNA with G-A mismatch ⇌ DNA with removed adenine mismatch leaving an AP site  (intracellular)
   Genes: MetaCyc_GJ9L_5971_MONOMER

985. MNXR19964_i, EC 3.5.1.98
   N(6)-acetyl-L-lysine zwitterion + a deacetylated histone ⇌ an acetylated histone  (intracellular)
   Genes: MetaCyc_GJ9L_5931_MONOMER

986. BIOMASS_REACTION
   glycine + L-tyrosine zwitterion + L-aspartate(1-) + L-lysinium(1+) + L-threonine zwitterion + L-isoleucine zwitterion + L-leucine zwitterion + L-valine zwitterion + L-argininium(1+) + L-asparagine zwitterion + glutamate(1-) + L-glutamine zwitterion + L-proline + L-histidine zwitterion + L-alanine zwitterion + L-serine + L-cysteine zwitterion + L-methionine zwitterion + L-phenylalanine + L-tryptophan zwitterion + AMP + GMP(3-) + CMP + UMP(2-) + dAMP + dGMP(2-) + dCMP(2-) + dTMP + glycogen + ATP → ADP + phosphate + biomass  (biomass)

987. MNXR20651_i, EC 2.7.4.1
   ATP + long chain polyphosphate ⇌ long chain polyphosphate + ADP  (intracellular)
   Genes: MetaCyc_GJ9L_6470_MONOMER

988. MNXR20341_i, EC 3.6.1.11
   H2O + long chain polyphosphate ⇌ long chain polyphosphate + phosphate  (intracellular)
   Genes: MetaCyc_GJ9L_6471_MONOMER or MetaCyc_GJ9L_6616_MONOMER

989. MNXR63593_i, EC 1.11.1.7
   hydrogen peroxide + 2 Betanidin ⇌ betanidin quinone + 2 H2O + Betanidin  (intracellular)
   Genes: MetaCyc_GJ9L_395_MONOMER or MetaCyc_GJ9L_5495_MONOMER

990. RXN-13772
   L-glucono-1,5-lactone: C6H10O6 + H2O ⇌ L-gluconate: C6H11O7 + H(+)  (intracellular)

991. MNXR15570_i, EC 5.3.3.-
   2-oxohept-3-enedioate ⇌ 2-oxohept-3-enedioate  (intracellular)
   Genes: MetaCyc_GJ9L_3719_MONOMER

992. MNXR19759_i, EC 3.2.1.26
   beta-D-fructofuranose + beta-D-glucose 6-phosphate(2-) ⇌ sucrose 6(F)-phosphate(2-) + H2O  (intracellular)
   Genes: MetaCyc_GJ9L_7017_MONOMER

993. MNXR63848_i, EC 3.2.1.26
   H2O + beta-D-fructofuranoside ⇌ beta-D-fructofuranose + beta-D-fructofuranoside  (intracellular)
   Genes: MetaCyc_GJ9L_7017_MONOMER

994. MNXR19827_i, EC 3.4.11.-, 3.4.11.2, 3.4.21.-
   polypeptide ⇌ 2 polypeptide  (intracellular)
   Genes: MetaCyc_GJ9L_1157_MONOMER or MetaCyc_GJ9L_1616_MONOMER or MetaCyc_GJ9L_1891_MONOMER or MetaCyc_GJ9L_1892_MONOMER or MetaCyc_GJ9L_2571_MONOMER or MetaCyc_GJ9L_3905_MONOMER or MetaCyc_GJ9L_6111_MONOMER